Path2Models BMID000000142652: Peptidoglycan biosynthesis
Organism: Helicobacter pylori (strain F16)
13 reactions and 9 genes.
The model assigns no subsystems; reactions are grouped by the KEGG pathway of their KEGG reaction, so a group may be only a fragment of its pathway. Arrows are two-way because the pipeline did not curate directions.

1. UDP-N-acetylmuramoyl-L-alanyl-D-glutamyl-meso-2,6-diaminoheptanedioate:D-alanyl-D-alanine ligase(ADP-forming), EC 6.3.2.10, 6.3.2.15
   H(+) + UDP-N-acetylmuramoyl-L-alanyl-D-glutamyl-6-carboxy-L-lysyl-D-alanyl-D-alanine + ADP + phosphate ⇌ UDP-N-acetylmuramoyl-L-alanyl-D-gamma-glutamyl-meso-2,6-diaminoheptanedioate(4-) + ATP + D-alanyl-D-alanine  (intracellular)
   Genes: HPF16_0623

2. D-alanine:D-alanine ligase (ADP-forming), EC 6.3.2.4
   H(+) + D-alanyl-D-alanine + ADP + phosphate ⇌ 2 D-alanine zwitterion + ATP  (intracellular)
   Genes: HPF16_0625

3. UDP-N-acetylmuramoyl-L-alanyl-D-glutamyl-L-lysine:alanyl-D-alanine ligase (ADP-forming), EC 6.3.2.10
   H(+) + ADP + UDP-N-acetyl-alpha-D-muramoyl-L-alanyl-gamma-D-glutamyl-L-lysyl-D-alanyl-D-alanine + phosphate ⇌ ATP + D-alanyl-D-alanine + UDP-N-acetylmuramoyl-L-alanyl-D-gamma-glutamyl-L-lysine(3-)  (intracellular)
   Genes: HPF16_0623

4. UDP-N-acetylmuramoyl-L-alanyl-D-glutamate:(L)-meso-2,6-diaminoheptanedioate gamma-ligase (ADP-forming), EC 6.3.2.13
   H(+) + UDP-N-acetylmuramoyl-L-alanyl-D-gamma-glutamyl-meso-2,6-diaminoheptanedioate(4-) + ADP + phosphate ⇌ ATP + meso-2,6-diaminopimelic acid dizwitterion + UDP-N-acetylmuramoyl-L-alanyl-D-glutamate(4-)  (intracellular)
   Genes: HPF16_1391

5. UDP-N-acetylmuramoyl-L-alanine:D-glutamate ligase(ADP-forming), EC 6.3.2.9
   H(+) + ADP + phosphate + UDP-N-acetylmuramoyl-L-alanyl-D-glutamate(4-) ⇌ UDP-N-acetylmuramoyl-L-alaninate(3-) + ATP + D-glutamate  (intracellular)
   Genes: HPF16_0859

6. UDP-N-acetylmuramate:L-alanine ligase (ADP-forming), EC 6.3.2.8
   H(+) + UDP-N-acetylmuramoyl-L-alaninate(3-) + ADP + phosphate ⇌ ATP + L-alanine zwitterion + UDP-N-acetyl-alpha-D-muramate  (intracellular)
   Genes: HPF16_0736

7. UDP-N-acetylmuramate:NADP+ oxidoreductase, EC 1.1.1.158
   H(+) + NADH(2-) + UDP-N-acetyl-3-O-(1-carboxylatovinyl)-alpha-D-glucosamine ⇌ UDP-N-acetyl-alpha-D-muramate + NAD(+)  (intracellular)
   Genes: HPF16_1316

8. UDP-N-acetylmuramate:NADP+ oxidoreductase, EC 1.1.1.158
   H(+) + UDP-N-acetyl-3-O-(1-carboxylatovinyl)-alpha-D-glucosamine + NADPH ⇌ NADP(+) + UDP-N-acetyl-alpha-D-muramate  (intracellular)
   Genes: HPF16_1316

9. UDP-N-acetyl-D-glucosamine:N-acetyl-alpha-D-muramyl(oyl-L-Ala-gamma-D-Glu-L-Lys-D-Ala-D-Ala)-diphosphoundecaprenol 4-beta-N-acetylglucosaminlytransferase, EC 2.4.1.227
   H(+) + undecaprenyldiphosphonato-N-acetyl-(N-acetylglucosaminyl)muramoyl-L-alanyl-gamma-D-glutamyl-L-lysyl-D-alanyl-D-alanine + UDP ⇌ undecaprenyldiphosphonato-N-acetylmuramoyl-L-alanyl-D-gamma-glutamyl-L-lysyl-D-alanyl-D-alanine + UDP-N-acetyl-alpha-D-glucosamine(2-)  (intracellular)
   Genes: HPF16_1095

10. UDPMurAc(oyl-L-Ala-D-gamma-Glu-L-Lys-D-Ala-D-Ala):undecaprenyl-phosphate phospho-N-acetylmuramoyl-pentapeptide-transferase, EC 2.7.8.13
   undecaprenyldiphosphonato-N-acetylmuramoyl-L-alanyl-D-gamma-glutamyl-L-lysyl-D-alanyl-D-alanine + UMP(2-) ⇌ UDP-N-acetyl-alpha-D-muramoyl-L-alanyl-gamma-D-glutamyl-L-lysyl-D-alanyl-D-alanine + ditrans,octacis-undecaprenyl phosphate  (intracellular)
   Genes: HPF16_0860

11. UDP-N-acetylmuramoyl-L-alanyl-gamma-D-glutamyl-meso-2,6-diaminopimeloyl-D-alanyl-D-alanine:undecaprenyl-phosphate phospho-N-acetylmuramoyl-pentapeptide-transferase, EC 2.7.8.13
   UDP-N-acetylmuramoyl-L-alanyl-D-glutamyl-6-carboxy-L-lysyl-D-alanyl-D-alanine + ditrans,octacis-undecaprenyl phosphate ⇌ N-acetylmuramoyl-L-alanyl-D-glutamyl-meso-2,6-diaminopimelyl-D-alanyl-D-alanine-diphosphoundecaprenol + UMP(2-)  (intracellular)
   Genes: HPF16_0860

12. UDP-N-acetyl-D-glucosamine:undecaprenyl-diphospho-N-acetylmuramoyl-L-alanyl-gamma-D-glutamyl-meso-2,6-diaminopimeloyl-D-alanyl-D-alanine 4-beta-N-acetylglucosaminlytransferase, EC 2.4.1.227
   H(+) + N-acetylmuramoyl-L-alanyl-D-glutamyl-meso-2,6-diaminopimelyl-D-alanyl-D-alanine-diphosphoundecaprenyl-N-acetylglucosamine + UDP ⇌ N-acetylmuramoyl-L-alanyl-D-glutamyl-meso-2,6-diaminopimelyl-D-alanyl-D-alanine-diphosphoundecaprenol + UDP-N-acetyl-alpha-D-glucosamine(2-)  (intracellular)
   Genes: HPF16_1095

13. Phosphoenolpyruvate:UDP-N-acetyl-D-glucosamine 1-carboxyvinyl-transferase, EC 2.5.1.7
   UDP-N-acetyl-alpha-D-glucosamine(2-) + phosphoenolpyruvate ⇌ UDP-N-acetyl-3-O-(1-carboxylatovinyl)-alpha-D-glucosamine + phosphate  (intracellular)
   Genes: HPF16_0657

Genes: HPF16_0623, HPF16_1391, HPF16_0736, HPF16_0859, HPF16_0625, HPF16_0657, HPF16_1316, HPF16_1095, HPF16_0860